One subsystem of humanGEM (SysBioChalmers/EnzymeConstrained_humanModels), a genome-scale metabolic model of Homo sapiens: 8 reactions and 7 genes.

- L-carnitine [cytosol] + malonyl-carnitin [peroxisome] <-> L-carnitine [peroxisome] + malonyl-carnitin [cytosol]. HMR_3027, no gene assigned. PMID 14598172, 18406340, 6361812, 8132483, 1735445, 1988962, 2351134, 2355017, 7892212.
- CoA + malonyl-carnitin <-> L-carnitine + malonyl-CoA in the peroxisome. HMR_3028 (EC 2.3.1.21), encoded by CPT1A or CPT1C or CPT1B. PMID 1735445, 1988962, 2355017, 6361812, 7892212.
- L-carnitine [cytosol] + O-acetylcarnitine [peroxisome] <-> L-carnitine [peroxisome] + O-acetylcarnitine [cytosol]. HMR_3029, encoded by CRAT. PMID 14598172, 1735445, 18406340, 1988962, 2351134, 2355017, 6361812, 7892212, 8132483.
- CoA + O-acetylcarnitine <-> acetyl-CoA + L-carnitine in the peroxisome. HMR_3030 (EC 2.3.1.7), encoded by CRAT. PMID 2351134, 12562770, 14598172, 6361812, 8132483.
- L-carnitine [cytosol] + L-octanoylcarnitine [peroxisome] <-> L-carnitine [peroxisome] + L-octanoylcarnitine [cytosol]. HMR_3033, encoded by SLC25A20 or SLC25A29. PMID 14598172, 18406340, 6361812, 8132483, 1735445, 1988962, 2351134, 2355017, 7892212.
- CoA + L-octanoylcarnitine <-> L-carnitine + octanoyl-CoA in the peroxisome. HMR_3034 (EC 2.3.1.137), encoded by CROT. PMID 1735445, 1988962, 2355017, 6361812, 7892212.
- L-carnitine [cytosol] + O-propanoylcarnitine [peroxisome] <-> L-carnitine [peroxisome] + O-propanoylcarnitine [cytosol]. HMR_3035, encoded by SLC25A20 or SLC25A29.
- CoA + O-propanoylcarnitine <-> L-carnitine + propanoyl-CoA in the peroxisome. HMR_3037 (EC 2.3.1.137), encoded by CRAT. PMID 2351134, 12562770.

Subsystem: Carnitine shuttle (peroxisomal)